Organism: Rattus norvegicus
Category: Metabolite Pathway / Metabolic
Propagated by homology from SM

Description:
Phosphatidylethanolamines (PE) are a class of phospholipids that incorporate a phosphoric acid headgroup into a diacylglycerol backbone. They are the second most abundant phospholipid in eukaryotic cell membranes, and contrary to phosphatidylcholine, it is concentrated with phosphatidylserine in the cell membrane's inner leaflet. In the visualization, all enzymes that are dark green in colour are membrane-localized. The first pathway synthesizes phosphatidylethanolamine from ethanolamine via the Kennedy pathway. First, the cytosol-localized enzyme choline/ethanolamine kinase catalyzes the conversion of choline into phosphocholine. Second, choline-phosphate cytidylyltransferase, localized to the endoplasmic reticulum membrane, catalyzes the conversion of phosphocholine to CDP-choline. Last, choline/ethanolaminephosphotransferase catalyzes phosphatidylcholine biosynthesis from CDP-choline. It requires either magnesium or manganese ions as cofactors. Phosphatidylethanolamine is also synthesized from phosphatidylserine at the mitochondrial inner membrane by phosphatidylserine decarboxylase. Phosphatidylserine, itself, is synthesized using a base-exchange reaction with phosphatidylcholine. This reaction is catalyzed by phosphatidylserine synthase which is located in the endoplasmic reticulum membrane.

Proteins:
Phosphatidylserine decarboxylase proenzyme, mitochondrial (Pisd, D3ZAW2); Phosphatidylserine synthase 1 (Ptdss1, Q5PQL5); Ethanolamine-phosphate cytidylyltransferase (Pcyt2, O88637); Choline kinase alpha (Chka, Q01134); Cholinephosphotransferase 1 (Chpt1, Q66H21)

Metabolites:
Adenosine diphosphate; Adenosine triphosphate; CDP-Ethanolamine; Carbon dioxide; Choline; Cytidine monophosphate; Cytidine triphosphate; DG(16:0/18:3(9Z,12Z,15Z)/0:0); Ethanolamine; Hydrogen Ion; L-Serine; O-Phosphoethanolamine; PC(16:0/18:3(9Z,12Z,15Z)); PE(16:0/18:3(9Z,12Z,15Z)); PS(16:0/18:3(9Z,12Z,15Z)); Pyrophosphate

Reactions and transport:
1. PC(16:0/18:3(9Z,12Z,15Z)) + L-Serine => PS(16:0/18:3(9Z,12Z,15Z)) + Choline; enzyme: Phosphatidylserine synthase 1 (Ptdss1); EC 2.7.8.-
2. Transport: PS(16:0/18:3(9Z,12Z,15Z)) [Endoplasmic Reticulum Membrane] => PS(16:0/18:3(9Z,12Z,15Z)) [Mitochondrial Inner Membrane]
3. PS(16:0/18:3(9Z,12Z,15Z)) => Carbon dioxide + PE(16:0/18:3(9Z,12Z,15Z)); enzyme: Phosphatidylserine decarboxylase proenzyme, mitochondrial (Pisd)
4. Transport: PE(16:0/18:3(9Z,12Z,15Z)) [Endoplasmic Reticulum Membrane] => PE(16:0/18:3(9Z,12Z,15Z)) [Mitochondrial Inner Membrane]
5. Ethanolamine + Adenosine triphosphate => Adenosine diphosphate + Hydrogen Ion + O-Phosphoethanolamine; enzyme: Choline/ethanolamine kinase (Chka); EC 2.7.1.82
6. Cytidine triphosphate + O-Phosphoethanolamine => CDP-Ethanolamine + Pyrophosphate; enzyme: Ethanolamine-phosphate cytidylyltransferase (Pcyt2); EC 2.7.7.14
7. DG(16:0/18:3(9Z,12Z,15Z)/0:0) + CDP-Ethanolamine => Cytidine monophosphate + PE(16:0/18:3(9Z,12Z,15Z)); enzyme: Cholinephosphotransferase 1 (Chpt1)

Linked pathways:
Phosphatidylcholine Biosynthesis via PC(16:0/18:3(9Z,12Z,15Z))

References:
PMID 15057822, PMID 15632090, PMID 22673903, PMID 15489334, PMID 6862014, PMID 2618245

Pathway: Phosphatidylethanolamine Biosynthesis PE(16:0/18:3(9Z,12Z,15Z)) (SMP0087571, PW088590)